One subsystem of E. coli iJR904 (bioasp/meneco-pp), a genome-scale metabolic model of an organism or community that the file does not name: 4 reactions.
The model file names no subsystems; reactions are grouped by the subsystem or pathway that their identifiers have in BiGG, VMH, KEGG or MetaCyc, so a group may be only a fragment of its pathway.

1. Imidazole-glycerol-3-phosphate synthase, EC 2.4.2.-, 4.1.3.-, 4.3.2.
   gln-L + 5-[(5-phospho-1-deoxyribulos-1-ylamino)methylideneamino]-1-(5-phosphoribosyl)imidazole-4-carboxamide => H+ + glu-L + D-erythro-1-(Imidazol-4-yl)glycerol 3-phosphate + 5-Amino-1-(5-Phospho-D-ribosyl)imidazole-4-carboxamide  (cytosol)

2. Imidazoleglycerol-phosphate dehydratase, EC 4.2.1.19
   D-erythro-1-(Imidazol-4-yl)glycerol 3-phosphate => 3-(Imidazol-4-yl)-2-oxopropyl phosphate + H2O  (cytosol)

3. Histidinol-phosphate transaminase, EC 2.6.1.9
   glu-L + 3-(Imidazol-4-yl)-2-oxopropyl phosphate => 2-Oxoglutarate + L-Histidinol phosphate  (cytosol)

4. Phosphoribosylpyrophosphate synthetase, EC 2.7.6.1
   ATP C10H12N5O13P3 + Alpha-D-Ribose 5-phosphate <=> H+ + AMP C10H12N5O7P + 5-Phospho-alpha-D-ribose 1-diphosphate  (cytosol)

Subsystem: Histidine metabolism